One subsystem of Path2Models BMID000000141796, a genome-scale metabolic model of Desulfococcus oleovorans (strain DSM 6200 / Hxd3): 6 reactions and 23 genes.
The model assigns no subsystems; reactions are grouped by the KEGG pathway of their KEGG reaction, so a group may be only a fragment of its pathway. Arrows are two-way because the pipeline did not curate directions.

reaction | equation | compartment | EC | gene rule | PMID
UDP-N-acetylmuramoyl-L-alanine:D-glutamate ligase(ADP-forming) | H(+) + ADP + phosphate + UDP-N-acetylmuramoyl-L-alanyl-D-glutamate(4-) <-> UDP-N-acetylmuramoyl-L-alaninate(3-) + ATP + D-glutamate | intracellular | 6.3.2.9 | Dole_2789 or MetaCyc_GHF3_2832_MONOMER | -
glutamate racemase | L-glutamate <-> D-glutamate | intracellular | 5.1.1.3 | Dole_0538 or MetaCyc_GHF3_546_MONOMER | -
UDP-N-acetylmuramate:L-alanine ligase (ADP-forming) | H(+) + UDP-N-acetylmuramoyl-L-alaninate(3-) + ADP + phosphate <-> ATP + L-alanine zwitterion + UDP-N-acetyl-alpha-D-muramate | intracellular | 6.3.2.8 | Dole_2786 or MetaCyc_GHF3_2829_MONOMER | -
L-Glutamine amidohydrolase | H2O + L-glutamine zwitterion <-> NH4(+) + L-glutamate | intracellular | 1.4.1.13, 1.4.7.1, 3.5.1.2, 3.5.1.38, 4.3.3.6, 6.3.5.4, 6.3.5.5 | Dole_2272 or Dole_2273 or MetaCyc_GHF3_121_MONOMER or MetaCyc_GHF3_122_MONOMER or MetaCyc_GHF3_322_MONOMER or MetaCyc_GHF3_1127_MONOMER or MetaCyc_GHF3_1469_MONOMER or MetaCyc_GHF3_2211_MONOMER or MetaCyc_GHF3_2300_MONOMER or MetaCyc_GHF3_2308_MONOMER or MetaCyc_GHF3_2309_MONOMER or MetaCyc_GHF3_1485_MONOMER | -
L-Glutamate:NADP+ oxidoreductase (deaminating) | H2O + NADP(+) + L-glutamate <-> H(+) + NH4(+) + 2-oxoglutarate + NADPH | intracellular | 1.4.1.13, 1.4.1.2, 1.4.1.3, 1.4.1.4 | Dole_1647 or Dole_0081 or Dole_0317 or Dole_2275 or MetaCyc_GHF3_322_MONOMER or MetaCyc_GHF3_2308_MONOMER or MetaCyc_GHF3_1670_MONOMER | -
L-glutamate:NAD+ oxidoreductase (deaminating) | H2O + NAD(+) + L-glutamate <-> H(+) + NADH(2-) + NH4(+) + 2-oxoglutarate | intracellular | 1.4.1.2, 1.4.1.3, 1.4.1.4 | Dole_1647 or Dole_0081 or Dole_0317 or Dole_2275 | -

Subsystem: D-Glutamine and D-glutamate metabolism